One subsystem of SRR9220141.asm1 (Gibbons-Lab/2021_microbiome_course_data), a genome-scale metabolic model of an organism or community that the file does not name: 210 reactions and 199 genes (part 1 of 2).
The model file names no subsystems; reactions are grouped by the subsystem or pathway that their identifiers have in BiGG, VMH, KEGG or MetaCyc, so a group may be only a fragment of its pathway.

1. 2 hydroxy 3 methylbutanoate transport
   2 hydroxy 3 methyl butanoate [cytosol] + H+ [cytosol] -> 2 hydroxy 3 methyl butanoate [extracellular space] + H+ [extracellular space]

2. 2 hydroxy 3 methylpentanoate transport
   2 hydroxy 3 methyl pentanoate [cytosol] + H+ [cytosol] -> 2 hydroxy 3 methyl pentanoate [extracellular space] + H+ [extracellular space]

3. 2  hydroxymethyl phenol transport inout via proton symport
   2 Hydroxymethyl phenol [extracellular space] + H+ [extracellular space] <-> 2 Hydroxymethyl phenol [cytosol] + H+ [cytosol]

4. 2 Phosphoglycolate transport inout via proton symport
   2-Phosphoglycolate [extracellular space] + H+ [extracellular space] <-> 2-Phosphoglycolate [cytosol] + H+ [cytosol]

5. 3 methylbutanoic acid transport H symport
   3 methylbutanoic acid [cytosol] + H+ [cytosol] <-> 3 methylbutanoic acid [extracellular space] + H+ [extracellular space]

6. MNXR68734
   4-Hydroxy-benzyl alcohol [extracellular space] <-> 4-Hydroxy-benzyl alcohol [cytosol]

7. Trans-4-Hydroxy-L-proline transport (transport mechanism unknown - evidence from biolog data)
   Trans 4 Hydroxy L proline [extracellular space] <-> Trans 4 Hydroxy L proline [cytosol]

8. Acetoacetate transport (transport mechanism unknown - evidence from biolog data)
   Acetoacetate [extracellular space] <-> Acetoacetate [cytosol]

9. N-Acetyl-D-glucosamine transport via PEP:Pyr PTS
   N-Acetyl-D-glucosamine [extracellular space] + Phosphoenolpyruvate [cytosol] -> N-Acetyl-D-glucosamine 6-phosphate [cytosol] + Pyruvate [cytosol]
   Genes: k141_8_14 or (k141_96_53 and k141_96_54) or (k141_103_43 and k141_96_53 and k141_96_54) or (k141_103_43 and k141_50_16 and k141_96_53 and k141_96_54)

10. Galactose transport via PTS
   D-Galactose [extracellular space] + Phosphoenolpyruvate [cytosol] <-> D-Galactose 6-phosphate [cytosol] + Pyruvate [cytosol]
   Genes: k141_128_18 and k141_96_53 and k141_96_54

11. Lactose transport via PEP:Pyr PTS
   Lactose [extracellular space] + Phosphoenolpyruvate [cytosol] <-> Lactose-6-phosphate [cytosol] + Pyruvate [cytosol]
   Genes: k141_128_18

12. Adenosine transport in via proton symport
   Adenosine [extracellular space] + H+ [extracellular space] -> Adenosine [cytosol] + H+ [cytosol]
   Genes: k141_124_32

13. Dipeptide transport via ABC system ala-gln
   Ala-Gln [extracellular space] + ATP [cytosol] + H2O [cytosol] -> ADP [cytosol] + Ala-Gln [cytosol] + H+ [cytosol] + Phosphate [cytosol]
   Genes: k141_11_10

14. Dipeptide transport via ABC system ala-gly
   L-alanylglycine [extracellular space] + ATP [cytosol] + H2O [cytosol] -> ADP [cytosol] + L-alanylglycine [cytosol] + H+ [cytosol] + Phosphate [cytosol]
   Genes: k141_11_10

15. Dipeptide transport via ABC system ala-his
   Ala-His [extracellular space] + ATP [cytosol] + H2O [cytosol] -> ADP [cytosol] + Ala-His [cytosol] + H+ [cytosol] + Phosphate [cytosol]
   Genes: k141_11_10

16. Dipeptide transport via ABC system ala-leu
   Ala-Leu [extracellular space] + ATP [cytosol] + H2O [cytosol] -> ADP [cytosol] + Ala-Leu [cytosol] + H+ [cytosol] + Phosphate [cytosol]
   Genes: k141_11_10

17. Dipeptide transport via ABC system ala-thr
   Ala-L-Thr-L [extracellular space] + ATP [cytosol] + H2O [cytosol] -> ADP [cytosol] + Ala-L-Thr-L [cytosol] + H+ [cytosol] + Phosphate [cytosol]
   Genes: k141_11_10

18. L-alanine transport via ABC system
   L-Alanine [extracellular space] + ATP [cytosol] + H2O [cytosol] -> ADP [cytosol] + L-Alanine [cytosol] + H+ [cytosol] + Phosphate [cytosol]
   Genes: k141_127_15 or k141_180_23 or k141_180_24 or k141_96_34 or k141_96_35 or (k141_140_4 and k141_140_5 and k141_140_6 and k141_140_7)

19. Arbutin transport via PEPPyr PTS
   Arbutin [extracellular space] + Phosphoenolpyruvate [cytosol] -> Arbutin 6-phosphate [cytosol] + Pyruvate [cytosol]
   Genes: (k141_33_54 and k141_96_53) or (k141_96_53 and k141_96_54) or (k141_8_14 and k141_96_53 and k141_96_54)

20. L-arabinose transport via ABC system, EC 3.6.3.17
   L-Arabinose [extracellular space] + ATP [cytosol] + H2O [cytosol] -> ADP [cytosol] + L-Arabinose [cytosol] + H+ [cytosol] + Phosphate [cytosol]
   Genes: k141_140_25 and k141_39_39

21. L-arabinose transport via proton symport
   L-Arabinose [extracellular space] + H+ [extracellular space] -> L-Arabinose [cytosol] + H+ [cytosol]
   Genes: k141_25_9 or k141_42_128

22. Arginineornithine antiporter
   L-Arginine [extracellular space] + L Ornithine [cytosol] <-> L-Arginine [cytosol] + L Ornithine [extracellular space]
   Genes: k141_167_10

23. L-ascorbate transport via PEP:Pyr PTS
   L-Ascorbate [extracellular space] + Phosphoenolpyruvate [cytosol] -> L-ascorbate-6-phosphate [cytosol] + Pyruvate [cytosol]
   Genes: k141_129_2 and k141_96_53 and k141_96_54

24. L-aspartate transport via ABC system, EC 3.6.3.21
   L-Aspartate [extracellular space] + ATP [cytosol] + H2O [cytosol] -> ADP [cytosol] + L-Aspartate [cytosol] + H+ [cytosol] + Phosphate [cytosol]
   Genes: k141_127_15 or k141_180_23 or k141_180_24 or k141_96_34 or k141_96_35 or (k141_127_14 and k141_127_15) or (k141_11_17 and k141_11_19 and k141_11_20)

25. L aspartate reversible transport via proton symport
   L-Aspartate [extracellular space] + H+ [extracellular space] -> L-Aspartate [cytosol] + H+ [cytosol]
   Genes: k141_21_6

26. Beta Alanine transport in via proton symport
   Beta-Alanine [extracellular space] + H+ [extracellular space] -> Beta-Alanine [cytosol] + H+ [cytosol]
   Genes: k141_8_46

27. Biotin ABC transporter
   ATP [cytosol] + Biotin [extracellular space] + H2O [cytosol] -> ADP [cytosol] + Biotin [cytosol] + H+ [cytosol] + Phosphate [cytosol]
   Genes: k141_146_30 and k141_146_31 and k141_146_32

28. Cadmium transport out via ABC system, EC 3.6.3.3, 3.6.3.46
   ATP [cytosol] + Cadmium [cytosol] + H2O [cytosol] -> ADP [cytosol] + Cadmium [extracellular space] + H+ [cytosol] + Phosphate [cytosol]
   Genes: k141_110_5 or k141_12_25 or k141_166_27

29. Cellobiose transport via ATP transporter
   ATP [cytosol] + Cellobiose [extracellular space] + H2O [cytosol] -> ADP [cytosol] + Cellobiose [cytosol] + H+ [cytosol] + Phosphate [cytosol]
   Genes: k141_177_34

30. Choline sulfate transport in via ABC system
   ATP [cytosol] + Choline sulfate [extracellular space] + H2O [cytosol] -> ADP [cytosol] + Choline sulfate [cytosol] + H+ [cytosol] + Phosphate [cytosol]
   Genes: k141_103_1 and k141_103_2 and k141_103_3 and k141_103_4

31. COAt
   CoA [extracellular space] <-> CoA [cytosol]

32. L-carnitine transport via ABC system
   ATP [cytosol] + L-Carnitine [extracellular space] + H2O [cytosol] -> ADP [cytosol] + L-Carnitine [cytosol] + H+ [cytosol] + Phosphate [cytosol]
   Genes: (k141_103_4 and k141_42_18) or (k141_103_1 and k141_103_2 and k141_103_3 and k141_103_4)

33. L-cysteine transport via ABC system, EC 3.6.3.21
   ATP [cytosol] + L-Cysteine [extracellular space] + H2O [cytosol] -> ADP [cytosol] + L-Cysteine [cytosol] + H+ [cytosol] + Phosphate [cytosol]
   Genes: k141_127_15 or k141_180_23 or k141_180_24 or k141_96_34 or k141_96_35 or (k141_127_15 and k141_180_25 and k141_96_35)

34. Cytidine transport in via proton symport
   Cytidine [extracellular space] + H+ [extracellular space] -> Cytidine [cytosol] + H+ [cytosol]
   Genes: k141_124_32

35. Major Facilitator(MFS) TCDB:2.A.1.14.6
   Chloride [extracellular space] <-> Chloride [cytosol]
   Genes: k141_29_18

36. D-alanine transport via proton symport
   D-Alanine [extracellular space] + H+ [extracellular space] -> D-Alanine [cytosol] + H+ [cytosol]
   Genes: k141_39_3 or k141_6_16 or k141_71_19

37. Dodecanoate transport via proton symport
   Dodecanoate (n-C12:0) [periplasm] + H+ [periplasm] -> Dodecanoate (n-C12:0) [cytosol] + H+ [cytosol]

38. Dextrin transport in via proton symport
   Dextrin [extracellular space] + H+ [extracellular space] -> Dextrin [cytosol] + H+ [cytosol]

39. Dihydroxyacetone transport via facilitated diffusion
   Dihydroxyacetone [extracellular space] <-> Dihydroxyacetone [cytosol]
   Genes: k141_103_76

40. Dipeptide transport via ABC system  ala asp
   Ala L asp L [extracellular space] + ATP [cytosol] + H2O [cytosol] -> ADP [cytosol] + Ala L asp L [cytosol] + H+ [cytosol] + Phosphate [cytosol]
   Genes: k141_11_10 or (k141_180_31 and k141_180_33 and k141_180_34 and k141_180_35)

41. Dipeptide transport via ABC system  gly glu
   ATP [cytosol] + Gly glu L [extracellular space] + H2O [cytosol] -> ADP [cytosol] + Gly glu L [cytosol] + H+ [cytosol] + Phosphate [cytosol]
   Genes: k141_11_10 or (k141_180_31 and k141_180_33 and k141_180_34 and k141_180_35)

42. Dipeptide transport via ABC system  met ala
   ATP [cytosol] + H2O [cytosol] + Met L ala L C8H16N2O3S [extracellular space] -> ADP [cytosol] + H+ [cytosol] + Met L ala L C8H16N2O3S [cytosol] + Phosphate [cytosol]
   Genes: k141_11_10 or (k141_180_31 and k141_180_33 and k141_180_34 and k141_180_35)

43. Dipeptide transport via ABC system  gly asp
   ATP [cytosol] + Gly asp L [extracellular space] + H2O [cytosol] -> ADP [cytosol] + Gly asp L [cytosol] + H+ [cytosol] + Phosphate [cytosol]
   Genes: k141_11_10 or (k141_180_31 and k141_180_33 and k141_180_34 and k141_180_35)

44. Dipeptide transport via ABC system  gly pro L
   ATP [cytosol] + Gly pro L C7H12N2O3 [extracellular space] + H2O [cytosol] -> ADP [cytosol] + Gly pro L C7H12N2O3 [cytosol] + H+ [cytosol] + Phosphate [cytosol]
   Genes: k141_11_10 or (k141_180_31 and k141_180_33 and k141_180_34 and k141_180_35)

45. Dipeptide transport via ABC system  cgly
   ATP [cytosol] + Cys Gly [extracellular space] + H2O [cytosol] -> ADP [cytosol] + Cys Gly [cytosol] + H+ [cytosol] + Phosphate [cytosol]
   Genes: k141_11_10 or (k141_180_31 and k141_180_33 and k141_180_34 and k141_180_35)

46. Dipeptide transport via ABC system  ala glu
   Ala L glu L [extracellular space] + ATP [cytosol] + H2O [cytosol] -> ADP [cytosol] + Ala L glu L [cytosol] + H+ [cytosol] + Phosphate [cytosol]
   Genes: k141_11_10 or (k141_180_31 and k141_180_33 and k141_180_34 and k141_180_35)

47. Dipeptide transport via ABC system  gly asn
   ATP [cytosol] + Gly asn L [extracellular space] + H2O [cytosol] -> ADP [cytosol] + Gly asn L [cytosol] + H+ [cytosol] + Phosphate [cytosol]
   Genes: k141_11_10 or (k141_180_31 and k141_180_33 and k141_180_34 and k141_180_35)

48. 5-Deoxy-D-ribose transport by diffusion
   5'-deoxyribose [cytosol] -> 5'-deoxyribose [extracellular space]

49. D-serine transport via proton symport
   H+ [extracellular space] + D-Serine [extracellular space] -> H+ [cytosol] + D-Serine [cytosol]
   Genes: k141_39_3 or k141_6_16 or k141_71_19

50. Iron (II) transport via ABC system
   ATP [cytosol] + Fe2+ [extracellular space] + H2O [cytosol] -> ADP [cytosol] + Fe2+ [cytosol] + H+ [cytosol] + Phosphate [cytosol]
   Genes: k141_146_52 or k141_146_53 or k141_146_54 or k141_146_55 or k141_25_58 or (k141_121_6 and k141_121_8) or (k141_121_6 and k141_146_55) or (k141_25_57 and k141_25_58) or (k141_121_7 and k141_121_8 and k141_146_55)

51. Iron transport from ferric-dicitrate via ABC system
   ATP [cytosol] + Fe(III)dicitrate [extracellular space] + H2O [cytosol] -> ADP [cytosol] + 2 Citrate [cytosol] + Iron (Fe3+) [cytosol] + H+ [cytosol] + Phosphate [cytosol]
   Genes: k141_121_6

52. Citrate transport via acetate antiport
   Acetate [extracellular space] + Citrate [cytosol] -> Acetate [cytosol] + Citrate [extracellular space]
   Genes: k141_128_68

53. Citrate transport in via Mg complex
   Citrate [extracellular space] + H+ [extracellular space] + Magnesium [extracellular space] -> Citrate [cytosol] + H+ [cytosol] + Magnesium [cytosol]
   Genes: k141_50_36

54. Magnesium transport in/out via permease (no H+)
   Magnesium [cytosol] <-> Magnesium [extracellular space]
   Genes: k141_103_24 or k141_122_41 or k141_163_21 or k141_25_26 or k141_25_52 or k141_45_7 or k141_49_43

55. Isocitrate transport in via Mg complex
   H+ [extracellular space] + Isocitrate [extracellular space] + Magnesium [extracellular space] -> H+ [cytosol] + Isocitrate [cytosol] + Magnesium [cytosol]
   Genes: k141_50_36

56. Magnesium transport via ABC system, EC 3.6.3.2
   ATP [cytosol] + H2O [cytosol] + Magnesium [extracellular space] -> ADP [cytosol] + H+ [cytosol] + Magnesium [cytosol] + Phosphate [cytosol]
   Genes: k141_103_24 or k141_8_39

57. Citrate transport in via Mn complex
   Citrate [extracellular space] + H+ [extracellular space] + Manganese [extracellular space] -> Citrate [cytosol] + H+ [cytosol] + Manganese [cytosol]
   Genes: k141_50_36

58. Mn2t
   2 H+ [extracellular space] + Manganese [cytosol] -> 2 H+ [cytosol] + Manganese [extracellular space]
   Genes: k141_33_45

59. Manganese transport via ABC system, EC 3.6.3.35
   ATP [cytosol] + H2O [cytosol] + Manganese [extracellular space] -> ADP [cytosol] + H+ [cytosol] + Manganese [cytosol] + Phosphate [cytosol]
   Genes: k141_79_19 or (k141_6_14 and k141_6_15) or (k141_6_13 and k141_6_14 and k141_6_15) or (k141_6_13 and k141_6_14 and k141_76_3) or (k141_6_14 and k141_6_15 and k141_76_2)

60. Manganese transport in via proton symport
   H+ [extracellular space] + Manganese [extracellular space] -> H+ [cytosol] + Manganese [cytosol]
   Genes: k141_33_45

61. Citrate transport in via Ni complex
   Citrate [extracellular space] + H+ [extracellular space] + Nickel [extracellular space] -> Citrate [cytosol] + H+ [cytosol] + Nickel [cytosol]
   Genes: k141_50_36

62. Nickel transport in/out via permease(noH+)
   Nickel [cytosol] <-> Nickel [extracellular space]

63. Nickel transport via ABC system, EC 3.6.3.24
   ATP [cytosol] + H2O [cytosol] + Nickel [extracellular space] -> ADP [cytosol] + H+ [cytosol] + Nickel [cytosol] + Phosphate [cytosol]
   Genes: k141_146_43 or k141_45_11 or k141_8_41

64. Citrate transport in via Co complex
   Citrate [extracellular space] + Co2+ [extracellular space] + H+ [extracellular space] -> Citrate [cytosol] + Co2+ [cytosol] + H+ [cytosol]
   Genes: k141_50_36

65. Cobalt (Co+2) transport via diffusion (extracellular to cytoplasm)
   Co2+ [cytosol] <-> Co2+ [extracellular space]
   Genes: k141_103_24 or k141_122_41 or k141_163_21 or k141_45_7 or k141_49_43

66. Cobalt transport via ABC system
   ATP [cytosol] + Co2+ [extracellular space] + H2O [cytosol] -> ADP [cytosol] + Co2+ [cytosol] + H+ [cytosol] + Phosphate [cytosol]
   Genes: k141_129_34 or k141_146_31 or k141_45_11 or (k141_146_30 and k141_146_31 and k141_146_32)

67. Citrate transport in via Ca complex
   Calcium [extracellular space] + Citrate [extracellular space] + H+ [extracellular space] -> Calcium [cytosol] + Citrate [cytosol] + H+ [cytosol]
   Genes: k141_50_36

68. Calcium efflux  via ABC system, EC 3.6.3.8
   ATP [cytosol] + Calcium [cytosol] + H2O [cytosol] -> ADP [cytosol] + Calcium [extracellular space] + H+ [cytosol] + Phosphate [cytosol]
   Genes: k141_103_7 or k141_10_1 or k141_42_135

69. Citrate transport in via Zn complex
   Citrate [extracellular space] + H+ [extracellular space] + Zinc [extracellular space] -> Citrate [cytosol] + H+ [cytosol] + Zinc [cytosol]
   Genes: k141_50_36

70. Iron  III  dicitrate transport via ABC system
   ATP [cytosol] + 2 Citrate [extracellular space] + Iron (Fe3+) [extracellular space] + H2O [cytosol] -> ADP [cytosol] + 2 Citrate [cytosol] + Iron (Fe3+) [cytosol] + H+ [cytosol] + Phosphate [cytosol]
   Genes: k141_121_6 or k141_146_52 or k141_34_9 or k141_55_17

71. Iron (III) transport via ABC system, EC 3.6.3.30
   ATP [cytosol] + Iron (Fe3+) [extracellular space] + H2O [cytosol] -> ADP [cytosol] + Iron (Fe3+) [cytosol] + H+ [cytosol] + Phosphate [cytosol]
   Genes: k141_121_7 or k141_129_26 or k141_146_52 or k141_34_9 or k141_50_21 or k141_6_15 or k141_76_3 or (k141_121_6 and k141_121_8) or (k141_121_7 and k141_177_34) or (k141_121_7 and k141_50_21) or (k141_121_7 and k141_6_15) or (k141_121_7 and k141_76_3) or (k141_146_52 and k141_50_21) or (k141_146_52 and k141_6_15) or (k141_146_52 and k141_76_3)

72. D-fructose transport via PEP:Pyr PTS
   D-Fructose [extracellular space] + Phosphoenolpyruvate [cytosol] -> D-Fructose 1-phosphate [cytosol] + Pyruvate [cytosol]
   Genes: k141_122_25 or k141_29_15 or (k141_163_8 and k141_163_9) or (k141_182_3 and k141_182_4) or (k141_28_4 and k141_28_5) or (k141_122_25 and k141_122_27 and k141_20_9) or (k141_122_25 and k141_96_53 and k141_96_54) or (k141_122_26 and k141_96_53 and k141_96_54) or (k141_122_27 and k141_96_53 and k141_96_54) or (k141_153_8 and k141_20_10 and k141_20_9) or (k141_20_10 and k141_20_8 and k141_20_9) or (k141_29_15 and k141_96_53 and k141_96_54) or (k141_153_7 and k141_153_8 and k141_20_10 and k141_20_9) or (k141_153_10 and k141_153_7 and k141_153_8 and k141_153_9 and k141_96_53 and k141_96_54)

73. Fumarate reversible transport via symport
   Fumarate [extracellular space] + H+ [extracellular space] -> Fumarate [cytosol] + H+ [cytosol]
   Genes: k141_140_35

74. D-galactonate transport via proton symport, reversible
   D-Galactonate [extracellular space] + H+ [extracellular space] -> D-Galactonate [cytosol] + H+ [cytosol]
   Genes: k141_124_12

75. Galactarate transport in via proton symport
   D Galactarate [extracellular space] + H+ [extracellular space] -> D Galactarate [cytosol] + H+ [cytosol]
   Genes: k141_124_12

76. Galactomannan transport via ABC system
   ATP [cytosol] + Galactomannan(n=4 repeat units mannose, alpha-1,4 man) [extracellular space] + H2O [cytosol] -> ADP [cytosol] + Galactomannan(n=4 repeat units mannose, alpha-1,4 man) [cytosol] + H+ [cytosol] + Phosphate [cytosol]
   Genes: k141_180_31 and k141_180_33 and k141_180_34 and k141_180_35 and k141_180_36

77. Galactomannan transport via ABC system
   ATP [cytosol] + Galactomannan(n=6 repeat units mannose, alpha-1,4 man) [extracellular space] + H2O [cytosol] -> ADP [cytosol] + Galactomannan(n=6 repeat units mannose, alpha-1,4 man) [cytosol] + H+ [cytosol] + Phosphate [cytosol]
   Genes: k141_180_31 and k141_180_33 and k141_180_34 and k141_180_35 and k141_180_36

78. Galactitol transport via PEP:Pyr PTS
   Galactitol [extracellular space] + Phosphoenolpyruvate [cytosol] -> Galactitol 1-phosphate [cytosol] + Pyruvate [cytosol]
   Genes: (k141_166_11 and k141_1_13) or (k141_96_53 and k141_96_54) or (k141_166_11 and k141_166_13 and k141_1_13) or (k141_166_11 and k141_166_13 and k141_1_25) or (k141_166_11 and k141_1_13 and k141_96_53 and k141_96_54)

79. D-galacturonate transport via proton symport, reversible
   D-Galacturonate [extracellular space] + H+ [extracellular space] -> D-Galacturonate [cytosol] + H+ [cytosol]
   Genes: k141_124_12

80. D-galactose transport via ABC system, EC 3.6.3.17
   ATP [cytosol] + D-Galactose [extracellular space] + H2O [cytosol] -> ADP [cytosol] + D-Galactose [cytosol] + H+ [cytosol] + Phosphate [cytosol]
   Genes: k141_42_20

81. D galactose transport in via proton symport
   D-Galactose [extracellular space] + H+ [extracellular space] -> D-Galactose [cytosol] + H+ [cytosol]
   Genes: k141_25_9

82. D-glucosamine transport via PEP:Pyr PTS
   D-Glucosamine [extracellular space] + Phosphoenolpyruvate [cytosol] -> D-Glucosamine 6-phosphate [cytosol] + Pyruvate [cytosol]
   Genes: k141_71_9 or k141_8_14 or (k141_96_53 and k141_96_54) or (k141_103_43 and k141_96_53 and k141_96_54)

83. D gluconate transport via proton symport
   D Gluconate [extracellular space] + H+ [extracellular space] -> D Gluconate [cytosol] + H+ [cytosol]

84. D-glucuronate transport via proton symport, reversible
   D-Glucuronate [extracellular space] + H+ [extracellular space] -> D-Glucuronate [cytosol] + H+ [cytosol]
   Genes: k141_124_12 or k141_8_8

85. D-glucose transport via ABC system, EC 3.6.3.17
   ATP [cytosol] + D-Glucose [extracellular space] + H2O [cytosol] -> ADP [cytosol] + D-Glucose [cytosol] + H+ [cytosol] + Phosphate [cytosol]
   Genes: k141_42_127 or k141_42_20 or (k141_20_1 and k141_42_127 and k141_42_128) or (k141_20_1 and k141_42_20 and k141_42_21)

86. D-glucose transport via PEP:Pyr PTS
   D-Glucose [extracellular space] + Phosphoenolpyruvate [cytosol] -> D-Glucose 6-phosphate [cytosol] + Pyruvate [cytosol]
   Genes: k141_166_90 or k141_50_16 or k141_8_14 or (k141_148_13 and k141_8_4) or (k141_103_43 and k141_96_53 and k141_96_54) or (k141_122_25 and k141_96_53 and k141_96_54) or (k141_122_26 and k141_96_53 and k141_96_54) or (k141_122_27 and k141_96_53 and k141_96_54) or (k141_103_43 and k141_148_69 and k141_96_53 and k141_96_54) or (k141_103_43 and k141_8_5 and k141_96_53 and k141_96_54)

87. L-glutamine transport via ABC system, EC 3.6.3.21
   ATP [cytosol] + L-Glutamine [extracellular space] + H2O [cytosol] -> ADP [cytosol] + L-Glutamine [cytosol] + H+ [cytosol] + Phosphate [cytosol]
   Genes: k141_101_26 or k141_116_12 or k141_127_15 or k141_180_23 or k141_180_24 or k141_96_34 or k141_96_35 or (k141_11_20 and k141_127_15) or (k141_79_16 and k141_79_17) or (k141_11_17 and k141_11_18 and k141_11_19 and k141_11_20)

88. Glucan transport via ATP transporter
   ATP [cytosol] + Beta-1,3/1,4-glucan (Barley, n=6, Glc beta1->3,4 Glc) [extracellular space] + H2O [cytosol] -> ADP [cytosol] + Beta-1,3/1,4-glucan (Barley, n=6, Glc beta1->3,4 Glc) [cytosol] + H+ [cytosol] + Phosphate [cytosol]

89. Glucan transport via ATP transporter
   ATP [cytosol] + Beta-1,3/1,4-glucan (Barley, n=4, Glc beta1->3,4 Glc) [extracellular space] + H2O [cytosol] -> ADP [cytosol] + Beta-1,3/1,4-glucan (Barley, n=4, Glc beta1->3,4 Glc) [cytosol] + H+ [cytosol] + Phosphate [cytosol]

90. L-glutamate transport via ABC system, EC 3.6.3.21
   ATP [cytosol] + L-Glutamate [extracellular space] + H2O [cytosol] -> ADP [cytosol] + L-Glutamate [cytosol] + H+ [cytosol] + Phosphate [cytosol]
   Genes: k141_127_15 or k141_180_23 or k141_180_24 or k141_96_34 or k141_96_35 or (k141_127_14 and k141_127_15) or (k141_96_34 and k141_96_35) or (k141_11_17 and k141_11_19 and k141_11_20)

91. L glutamate transport via proton symport  reversible
   L-Glutamate [extracellular space] + H+ [extracellular space] -> L-Glutamate [cytosol] + H+ [cytosol]
   Genes: k141_21_6

92. Na+/glutamate symport
   L-Glutamate [extracellular space] + Sodium [extracellular space] -> L-Glutamate [cytosol] + Sodium [cytosol]
   Genes: k141_140_35 or k141_21_6

93. Glycine betaine transport via ABC system
   ATP [cytosol] + Glycine betaine [extracellular space] + H2O [cytosol] -> ADP [cytosol] + Glycine betaine [cytosol] + H+ [cytosol] + Phosphate [cytosol]
   Genes: k141_42_17 or (k141_103_4 and k141_42_18) or (k141_25_61 and k141_25_62) or (k141_42_17 and k141_42_18) or (k141_103_1 and k141_103_2 and k141_103_3 and k141_103_4)

94. Sn-Glycerol 3-phosphate transport via ABC system, EC 3.6.3.20
   ATP [cytosol] + Glycerol 3-phosphate [extracellular space] + H2O [cytosol] -> ADP [cytosol] + Glycerol 3-phosphate [cytosol] + H+ [cytosol] + Phosphate [cytosol]
   Genes: (k141_35_12 and k141_42_127) or (k141_20_1 and k141_42_127 and k141_42_128)

95. Gly-Cys ABC transporters
   ATP [cytosol] + Gly-Cys [extracellular space] + H2O [cytosol] -> ADP [cytosol] + Gly-Cys [cytosol] + Phosphate [cytosol]
   Genes: k141_11_10

96. Dipeptide transport via ABC system gly-gln
   ATP [cytosol] + Gly-Gln [extracellular space] + H2O [cytosol] -> ADP [cytosol] + Gly-Gln [cytosol] + H+ [cytosol] + Phosphate [cytosol]
   Genes: k141_11_10

97. Tripeptide transport
   ATP [cytosol] + Glycine-glycine-glutamine tripeptide [extracellular space] + H2O [cytosol] -> ADP [cytosol] + Glycine-glycine-glutamine tripeptide [cytosol] + H+ [cytosol] + Phosphate [cytosol]
   Genes: k141_11_10

98. Gly-Leu ABC transporters
   ATP [cytosol] + Gly-Leu [extracellular space] + H2O [cytosol] -> ADP [cytosol] + Gly-Leu [cytosol] + Phosphate [cytosol]
   Genes: k141_11_10

99. Dipeptide transport via ABC system gly-met
   ATP [cytosol] + Gly-Met [extracellular space] + H2O [cytosol] -> ADP [cytosol] + Gly-Met [cytosol] + H+ [cytosol] + Phosphate [cytosol]
   Genes: k141_11_10

100. Gly-Phe ABC transporters
   ATP [cytosol] + Gly-Phe [extracellular space] + H2O [cytosol] -> ADP [cytosol] + Gly-Phe [cytosol] + Phosphate [cytosol]
   Genes: k141_11_10

101. Gly-Try ABC transporters
   ATP [cytosol] + Gly-Tyr [extracellular space] + H2O [cytosol] -> ADP [cytosol] + Gly-Tyr [cytosol] + Phosphate [cytosol]
   Genes: k141_11_10

102. Glycine transport via ABC system
   ATP [cytosol] + Glycine [periplasm] + H2O [cytosol] -> ADP [cytosol] + Glycine [cytosol] + H+ [cytosol] + Phosphate [cytosol]
   Genes: (k141_79_16 and k141_96_35) or (k141_140_4 and k141_140_5 and k141_140_6 and k141_140_7)

103. Glutathione transport
   ATP [cytosol] + Reduced glutathione [extracellular space] + H2O [cytosol] -> ADP [cytosol] + Reduced glutathione [cytosol] + H+ [cytosol] + Phosphate [cytosol]
   Genes: k141_146_41 or k141_42_9 or (k141_127_15 and k141_96_35) or (k141_146_43 and k141_42_9)

104. H2s transport (diffusion)
   Hydrogen sulfide [cytosol] <-> Hydrogen sulfide [extracellular space]
   Genes: none (spontaneous)

105. Bicarbonate transport via ABC
   ATP [cytosol] + H2O [cytosol] + Bicarbonate [extracellular space] -> ADP [cytosol] + H+ [cytosol] + Bicarbonate [cytosol] + Phosphate [cytosol]
   Genes: k141_42_13

106. Heme transport via ABC system, EC 3.6.3.41
   ATP [cytosol] + H2O [cytosol] + Protoheme [extracellular space] -> ADP [cytosol] + H+ [cytosol] + Protoheme [cytosol] + Phosphate [cytosol]
   Genes: k141_121_7

107. Hexanesulfonate transport via ABC system
   ATP [cytosol] + H2O [cytosol] + Hexanesulfonate [extracellular space] -> ADP [cytosol] + H+ [cytosol] + Hexanesulfonate [cytosol] + Phosphate [cytosol]
   Genes: k141_42_13

Subsystem: Transport